A KEGG organism pathway
Organism: Salmonella enterica subsp. enterica serovar Bareilly (Prokaryotes > Bacteria > Enterobacteria > Salmonella)
Projected from a reference pathway through KEGG orthologs, so not all of it need apply to this organism.

## Reactions
- L-Aspartate => 4-Phospho-L-aspartate. ATP + L-Aspartate <=> ADP + 4-Phospho-L-aspartate (R00480, EC 2.7.2.4). Catalysed by aspartate kinase: SEEB0189_021345; bifunctional aspartokinase / homoserine dehydrogenase 1: thrA (SEEB0189_019380); bifunctional aspartokinase / homoserine dehydrogenase 2: metL (SEEB0189_021835).
- Sulfate => Adenylyl sulfate. ATP + Sulfate <=> Diphosphate + Adenylyl sulfate (R00529, EC 2.7.7.4). Catalysed by sulfate adenylyltransferase subunit 1: cysN (SEEB0189_005485); sulfate adenylyltransferase subunit 2: SEEB0189_005480.
- Pyruvate + L-Aspartate 4-semialdehyde => (2S,4S)-4-Hydroxy-2,3,4,5-tetrahydrodipicolinate. L-Aspartate 4-semialdehyde + Pyruvate <=> (2S,4S)-4-Hydroxy-2,3,4,5-tetrahydrodipicolinate + H2O (R10147, EC 4.3.3.7). Catalysed by 4-hydroxy-tetrahydrodipicolinate synthase: SEEB0189_007115.
- (2S,4S)-4-Hydroxy-2,3,4,5-tetrahydrodipicolinate => 2,3,4,5-Tetrahydrodipicolinate. 2,3,4,5-Tetrahydrodipicolinate + NAD+ + H2O <=> (2S,4S)-4-Hydroxy-2,3,4,5-tetrahydrodipicolinate + NADH + H+ (R04198, EC 1.17.1.8). Catalysed by 4-hydroxy-tetrahydrodipicolinate reductase: SEEB0189_019065.
- (2S,4S)-4-Hydroxy-2,3,4,5-tetrahydrodipicolinate => 2,3,4,5-Tetrahydrodipicolinate. 2,3,4,5-Tetrahydrodipicolinate + NADP+ + H2O <=> (2S,4S)-4-Hydroxy-2,3,4,5-tetrahydrodipicolinate + NADPH + H+ (R04199, EC 1.17.1.8). Catalysed by 4-hydroxy-tetrahydrodipicolinate reductase: SEEB0189_019065.

## Other genes on the map
- SEEB0189_002180: aspartate-semialdehyde dehydrogenase [K00133; EC 1.2.1.11]

This pathway is Monobactam biosynthesis - Salmonella enterica subsp. enterica serovar Bareilly.
KEGG pathway seeb00261
Class: Metabolism > Biosynthesis of other secondary metabolites
